Inositol phosphate metabolism - Cupriavidus sp. P-10
KEGG pathway cupp00562
Organism: Cupriavidus sp. P-10 (Prokaryotes > Bacteria > Betaproteobacteria > Cupriavidus)
Projected from a reference pathway through KEGG orthologs, so not all of it need apply to this organism.
Only part of this genome's gene assignments is listed here.
Class: Metabolism > Carbohydrate metabolism

## Reactions
1-Phosphatidyl-D-myo-inositol => Inositol 1-phosphate. 1-Phosphatidyl-D-myo-inositol + H2O <=> Inositol 1-phosphate + 1,2-Diacyl-sn-glycerol (R03332, EC 3.1.4.3). Catalysed by phospholipase C: CTP10_R44820.
2-Deoxy-5-keto-D-gluconic acid => 2-Deoxy-5-keto-D-gluconic acid 6-phosphate. 2-Deoxy-5-keto-D-gluconic acid + ATP <=> 2-Deoxy-5-keto-D-gluconic acid 6-phosphate + ADP (R05661, EC 2.7.1.92). Catalysed by 5-dehydro-2-deoxygluconokinase: iolC (CTP10_R18660).
Glycerone phosphate => D-Glyceraldehyde 3-phosphate. D-Glyceraldehyde 3-phosphate <=> Glycerone phosphate (R01015, EC 5.3.1.1). Catalysed by triosephosphate isomerase (TIM): CTP10_R70560.
